One subsystem of Path2Models BMID000000140900, a genome-scale metabolic model of Hyphomicrobium denitrificans (strain ATCC 51888 / DSM 1869 / NCIB 11706 / TK 0415): 21 reactions and 34 genes.
The model assigns no subsystems; reactions are grouped by the KEGG pathway of their KEGG reaction, so a group may be only a fragment of its pathway. Arrows are two-way because the pipeline did not curate directions.

- D-fructofuranose 1,6-bisphosphate(4-) <-> D-glyceraldehyde 3-phosphate + glycerone phosphate in the intracellular. D-fructose-1,6-bisphosphate D-glyceraldehyde-3-phosphate-lyase (glycerone-phosphate-forming) (EC 4.1.2.13), encoded by Hden_2447 or MetaCyc_GIWL_2481_MONOMER.
- H(+) + NADH(2-) + 3-phosphonato-D-glyceroyl phosphate(4-) <-> D-glyceraldehyde 3-phosphate + NAD(+) + phosphate in the intracellular. D-glyceraldehyde-3-phosphate:NAD+ oxidoreductase (phosphorylating) (EC 1.2.1.12, 1.2.1.13, 1.2.1.59), encoded by Hden_2446 or MetaCyc_GIWL_2480_MONOMER.
- glycerone phosphate <-> D-glyceraldehyde 3-phosphate in the intracellular. D-glyceraldehyde-3-phosphate aldose-ketose-isomerase (EC 5.3.1.1), encoded by Hden_1448 or MetaCyc_GIWL_1467_MONOMER.
- sedoheptulose 7-phosphate(2-) + D-glyceraldehyde 3-phosphate <-> D-xylulose 5-phosphate(2-) + D-ribose 5-phosphate in the intracellular. Sedoheptulose-7-phosphate:D-glyceraldehyde-3-phosphate glycolaldehyde transferase (EC 2.2.1.1), encoded by Hden_1622 or MetaCyc_GIWL_792_MONOMER or MetaCyc_GIWL_1641_MONOMER.
- D-ribulose 5-phosphate(2-) <-> D-ribose 5-phosphate in the intracellular. D-ribose-5-phosphate aldose-ketose-isomerase (EC 5.3.1.20, 5.3.1.6), encoded by Hden_1847 or MetaCyc_GIWL_1868_MONOMER.
- D-xylulose 5-phosphate(2-) <-> D-ribulose 5-phosphate(2-) in the intracellular. D-Ribulose-5-phosphate 3-epimerase (EC 5.1.3.1), encoded by Hden_3129 or MetaCyc_GIWL_3170_MONOMER.
- H(+) + D-ribulose 1,5-bisphosphate(4-) + ADP <-> D-ribulose 5-phosphate(2-) + ATP in the intracellular. ATP:D-ribulose-5-phosphate 1-phosphotransferase (EC 2.7.1.19), encoded by Hden_3130 or MetaCyc_GIWL_3171_MONOMER.
- D-xylulose 5-phosphate(2-) + D-erythrose 4-phosphate(2-) <-> D-glyceraldehyde 3-phosphate + beta-D-fructofuranose 6-phosphate(2-) in the intracellular. D-Fructose 6-phosphate:D-glyceraldehyde-3-phosphate glycolaldehyde transferase (EC 2.2.1.1), encoded by Hden_1622 or MetaCyc_GIWL_792_MONOMER or MetaCyc_GIWL_1641_MONOMER.
- H(+) + 3-phosphonato-D-glyceroyl phosphate(4-) + NADPH <-> NADP(+) + D-glyceraldehyde 3-phosphate + phosphate in the intracellular. D-glyceraldehyde-3-phosphate:NADP+ oxidoreductase (phosphorylating) (EC 1.2.1.13, 1.2.1.59), encoded by Hden_2446.
- H(+) + oxaloacetate + NADPH <-> NADP(+) + (S)-malate in the intracellular. (S)-malate:NADP+ oxidoreductase (EC 1.1.1.299, 1.1.1.82), encoded by Hden_3231 or MetaCyc_GIWL_3274_MONOMER.
- H(+) + NADH(2-) + oxaloacetate <-> NAD(+) + (S)-malate in the intracellular. (S)-malate:NAD+ oxidoreductase (EC 1.1.1.299, 1.1.1.37, 1.1.1.38), encoded by Hden_3231.
- NAD(+) + (S)-malate <-> NADH(2-) + CO(2) + pyruvate in the intracellular. (S)-malate:NAD+ oxidoreductase (decarboxylating) (EC 1.1.1.38, 1.1.1.39, 1.1.1.40, 4.1.1.3), encoded by MetaCyc_GIWL_3274_MONOMER.
- CO(2) + ADP + phosphoenolpyruvate <-> ATP + oxaloacetate in the intracellular. ATP:oxaloacetate carboxy-lyase (transphosphorylating;phosphoenolpyruvate-forming) (EC 4.1.1.49), encoded by Hden_2298 or Hden_3150 or MetaCyc_GIWL_2329_MONOMER or MetaCyc_GIWL_3191_MONOMER.
- oxaloacetate + L-glutamate <-> 2-oxoglutarate + L-aspartate(1-) in the intracellular. L-Aspartate:2-oxoglutarate aminotransferase (EC 2.6.1.1), encoded by Hden_2471 or MetaCyc_GIWL_2505_MONOMER.
- pyruvate + L-glutamate <-> 2-oxoglutarate + L-alanine zwitterion in the intracellular. L-Alanine:2-oxoglutarate aminotransferase (EC 2.6.1.2), encoded by Hden_0290 or Hden_0970 or Hden_3154 or Hden_2471.
- H(+) + oxaloacetate + phosphate <-> CO(2) + H2O + phosphoenolpyruvate in the intracellular. phosphate:oxaloacetate carboxy-lyase (adding phosphate;phosphoenolpyruvate-forming) (EC 4.1.1.31), encoded by Hden_3150 or Hden_2298.
- CO(2) + pyruvate + NADPH <-> NADP(+) + (S)-malate in the intracellular. (S)-Malate:NADP+ oxidoreductase(oxaloacetate-decarboxylating) (EC 1.1.1.38, 1.1.1.39, 1.1.1.40, 4.1.1.3), encoded by MetaCyc_GIWL_3274_MONOMER.
- pyruvate + ATP + phosphate <-> H(+) + diphosphate(3-) + AMP + phosphoenolpyruvate in the intracellular. ATP:pyruvate,phosphate phosphotransferase (EC 2.7.9.1), encoded by Hden_2002 or MetaCyc_GIWL_2029_MONOMER.
- H2O + D-fructofuranose 1,6-bisphosphate(4-) <-> beta-D-fructofuranose 6-phosphate(2-) + phosphate in the intracellular. D-Fructose-1,6-bisphosphate 1-phosphohydrolase (EC 3.1.3.11), encoded by Hden_1524 or Hden_3131 or MetaCyc_GIWL_3172_MONOMER or MetaCyc_GIWL_1543_MONOMER.
- D-erythrose 4-phosphate(2-) + glycerone phosphate <-> sedoheptulose 1,7-bisphosphate(4-) in the intracellular. Sedoheptulose 1,7-bisphosphate D-glyceraldehyde-3-phosphate-lyase (EC 4.1.2.-, 4.1.2.13), encoded by Hden_2447.
- 3-phosphonato-D-glyceroyl phosphate(4-) + ADP <-> 3-phospho-D-glycerate + ATP in the intracellular. ATP:3-phospho-D-glycerate 1-phosphotransferase (EC 2.7.2.3), encoded by Hden_1623 or MetaCyc_GIWL_1642_MONOMER.

Genes: Hden_2447, MetaCyc_GIWL_2481_MONOMER, Hden_2446, MetaCyc_GIWL_2480_MONOMER, Hden_1448, MetaCyc_GIWL_1467_MONOMER, Hden_1524, Hden_3131, MetaCyc_GIWL_3172_MONOMER, MetaCyc_GIWL_1543_MONOMER, Hden_1623, MetaCyc_GIWL_1642_MONOMER, Hden_2298, Hden_3150, MetaCyc_GIWL_2329_MONOMER, MetaCyc_GIWL_3191_MONOMER, Hden_3231, Hden_1622, MetaCyc_GIWL_792_MONOMER, MetaCyc_GIWL_1641_MONOMER, Hden_1847, MetaCyc_GIWL_1868_MONOMER, Hden_3129, MetaCyc_GIWL_3170_MONOMER, Hden_2471, MetaCyc_GIWL_2505_MONOMER, Hden_2002, MetaCyc_GIWL_2029_MONOMER, Hden_3130, MetaCyc_GIWL_3171_MONOMER, Hden_0290, Hden_0970, Hden_3154, MetaCyc_GIWL_3274_MONOMER

Subsystem: Carbon fixation in photosynthetic organisms